One subsystem of Cola (uditakankananonononono/mega27-02-virtual-cell), a genome-scale metabolic model of an organism or community that the file does not name: 7 reactions and 6 genes.
The model file names no subsystems; reactions are grouped by the subsystem or pathway that their identifiers have in BiGG, VMH, KEGG or MetaCyc, so a group may be only a fragment of its pathway.

1. L Aspartate 3 hydroxylase
   2-Oxoglutarate + L-Aspartate + O2 -> Erythro 3 HydroxyL aspartate + CO2 + Succinate  (cytosol)

2. Ferribactin synthase  P putida specific
   L-2,4-Diaminobutanoate + Erythro 3 HydroxyL aspartate + L-Aspartate + Glycine + N5 hydroxyL ornithine + Ornithine + L-Serine + H+ -> Ferribactin Pputida KT2440 specific + 6 H2O  (cytosol)
   Genes: Echvi_2300

3. L ornithine 5 monooxygenase
   Nicotinamide adenine dinucleotide - reduced + O2 + Ornithine -> H2O + N5 hydroxyL ornithine + Nicotinamide adenine dinucleotide  (cytosol)

4. Pyoverdine maduration I
   Ferribactin Pputida KT2440 specific -> Pyoverdine precursor I  (periplasm)
   Genes: Echvi_3636

5. Pyoverdine maduration 2
   Pyoverdine precursor I -> Pyoverdine P putida specific  (periplasm)
   Genes: Echvi_0791

6. Pyoverdine export system
   ATP [cytosol] + H2O [cytosol] + Pyoverdine P putida specific [periplasm] -> ADP [cytosol] + H+ [cytosol] + Phosphate [cytosol] + Pyoverdine P putida specific [extracellular space]
   Genes: Echvi_2204 and Echvi_2835 and Echvi_4217

7. Ferripyoverdine complex formation  P putida KT2440 specific
   Iron (Fe3+) + Pyoverdine P putida specific <-> Ferrypyoverdine P putida KT2440 specific  (extracellular space)
   Genes: none (spontaneous)

Subsystem: Iron uptake and metabolism